AGORA2 Staphylococcus aureus M0347: Fatty acid oxidation
Organism: Staphylococcus aureus M0347
9 reactions and 8 genes.

- Acetyl-CoA + Butanoyl-CoA <=> 3-Oxohexanoyl-CoA + CoA in the cytosol. acetyl-CoA C-acyltransferase (butanoyl-CoA) (r) (EC 2.3.1.16), encoded by (SYS_RS05825 or SYS_RS04950 or SYS_RS06880) or (SYS_RS06880 or SYS_RS05825).
- Acetyl-CoA + Hexanoyl-CoA (n-C6:0CoA) <=> 3-Oxooctanoyl-CoA + CoA in the cytosol. acetyl-CoA C-acyltransferase (hexanoyl-CoA) (r) (EC 2.3.1.16), encoded by SYS_RS04950 or SYS_RS06880 or SYS_RS05825.
- Acetyl-CoA + Octanoyl-CoA (n-C8:0CoA) <=> 3-Oxodecanoyl-CoA + CoA in the cytosol. acetyl-CoA C-acyltransferase (octanoyl-CoA) (r) (EC 2.3.1.16), encoded by SYS_RS05825 or SYS_RS06880 or SYS_RS04950.
- Acetyl-CoA + Decanoyl-CoA (n-C10:0CoA) <=> 3-Oxododecanoyl-CoA + CoA in the cytosol. acetyl-CoA C-acyltransferase (decanoyl-CoA) (r) (EC 2.3.1.16), encoded by SYS_RS05825 or SYS_RS06880 or SYS_RS04950.
- Acetyl-CoA + Dodecanoyl-CoA (n-C12:0CoA) <=> 3-Oxotetradecanoyl-CoA + CoA in the cytosol. acetyl-CoA C-acyltransferase (dodecanoyl-CoA) (r) (EC 2.3.1.16), encoded by SYS_RS06880 or SYS_RS04950 or SYS_RS05825.
- Acetyl-CoA + Tetradecanoyl-CoA (n-C14:0CoA) <=> 3-oxopalmitoyl-CoA(4-) + CoA in the cytosol. acetyl-CoA C-acyltransferase (tetradecanoyl-CoA) (r) (EC 2.3.1.16), encoded by SYS_RS05825 or SYS_RS04950 or SYS_RS06880.
- Acetyl-CoA + ATP + Bicarbonate => ADP + H+ + Malonyl-CoA + phosphate in the cytosol. Acetyl Coenzyme A Carboxylase (EC 6.4.1.2), encoded by SYS_RS11830 or SYS_RS11835.
- acyl carrier protein + Malonyl-CoA <=> CoA + Malonyl-[acyl-carrier protein] in the cytosol. Malonyl Coenzyme A-Acp Transacylase (EC 2.3.1.85), encoded by SYS_RS09980.
- acyl carrier protein + Acetyl-CoA <=> Acetyl-ACP + CoA in the cytosol. Acetyl Coenzyme A Acp Transacylase (EC 2.3.1.38), encoded by SYS_RS08770 and SYS_RS08765.

Genes: SYS_RS05825, SYS_RS04950, SYS_RS06880, SYS_RS11830, SYS_RS11835, SYS_RS08770, SYS_RS08765, SYS_RS09980